One subsystem of S2_minglc_871_04-11-2021 (andreas-wagner-uzh/community-assembly-2022), a genome-scale metabolic model of an organism or community that the file does not name: 4 reactions.
The model file names no subsystems; reactions are grouped by the subsystem or pathway that their identifiers have in BiGG, VMH, KEGG or MetaCyc, so a group may be only a fragment of its pathway.

- PPi + 6-O-phosphonato-beta-D-fructofuranose ⇌ Phosphate + 1,6-di-O-phosphonato-beta-D-fructofuranose in the cytosol. 6-phosphofructokinase (pyrophosphate), no gene assigned.
- L-Rhamnonate ⇌ H2O + 2-Dehydro-3-deoxy-L-rhamnonate in the cytosol. L-Rhamnonate hydro-lyase, no gene assigned.
- D-fructose-1-phosphate ⇌ Glycerone-phosphate + glyald in the cytosol. D-Fructose 1-phosphate D-glyceraldehyde-3-phosphate-lyase, no gene assigned.
- NADP + sbt-D ⇌ NADPH + H+ + ALPHA-D-GLUCOSE in the cytosol. alpha-D-Glucose:NADP+ 1-oxidoreductase, no gene assigned.

Subsystem: Fructose and mannose metabolism